Pathway: Sulfur cycle - Methylomarinum roseum
KEGG pathway mech01320
Organism: Methylomarinum roseum (Prokaryotes > Bacteria > other Gammaproteobacteria > Methylomarinum)
The steps and any description are KEGG's general ones. This genome's genes are matched to them by orthology.
Class: Pathway map

Assimilatory sulfate reduction, sulfate => H2S (module M00176, complete in this genome):
1) Sulfate => Adenylyl sulfate. ATP + Sulfate <=> Diphosphate + Adenylyl sulfate (R00529, EC 2.7.7.4). Catalysed by sulfate adenylyltransferase subunit 1: cysN (Q9L42_011985); sulfate adenylyltransferase subunit 2: cysD (Q9L42_011995).
2) Adenylyl sulfate => 3'-Phosphoadenylyl sulfate. ATP + Adenylyl sulfate <=> ADP + 3'-Phosphoadenylyl sulfate (R00509, EC 2.7.1.25). Catalysed by adenylylsulfate kinase: cysC (Q9L42_003055).
3) 3'-Phosphoadenylyl sulfate => Sulfite. Thioredoxin + 3'-Phosphoadenylyl sulfate <=> Thioredoxin disulfide + Sulfite + Adenosine 3',5'-bisphosphate (R02021, EC 1.8.4.8). Catalysed by phosphoadenosine phosphosulfate reductase: Q9L42_007915.
4) Sulfite => Hydrogen sulfide. Hydrogen sulfide + 3 NADP+ + 3 H2O <=> Sulfite + 3 NADPH + 3 H+ (R00858, EC 1.8.1.2). Catalysed by sulfite reductase (NADPH) flavoprotein alpha-component: Q9L42_007560, Q9L42_011055; sulfite reductase (NADPH) hemoprotein beta-component: Q9L42_006465, cysI (Q9L42_007690).

Further reactions:
- Thiosulfate => Tetrathionate. 2 Thiosulfate + 2 Ferricytochrome c <=> Tetrathionate + 2 Ferrocytochrome c (R00029, EC 1.8.2.2). Catalysed by thiosulfate dehydrogenase: Q9L42_015990.
- Thiosulfate => Sulfate. Thiosulfate + 5 H2O + 8 Ferricytochrome c <=> 2 Sulfate + 8 Ferrocytochrome c + 10 H+ (R10151). Catalysed by sulfane dehydrogenase subunit SoxC: soxC (Q9L42_017175); sulfur-oxidizing protein SoxY: soxY (Q9L42_011580), Q9L42_014565; sulfur-oxidizing protein SoxZ: soxZ (Q9L42_011575); S-disulfanyl-L-cysteine oxidoreductase SoxD: Q9L42_017170.
- Hydrogen sulfide => Sulfur. Hydrogen sulfide + 2 Ferricytochrome c <=> Sulfur + 2 Ferrocytochrome c + 2 H+ (R09499, EC 1.8.2.3). Catalysed by sulfide dehydrogenase [flavocytochrome c] flavoprotein chain: Q9L42_014415; cytochrome subunit of sulfide dehydrogenase: Q9L42_014420.
- Hydrogen sulfide => L-Cysteine. O-Acetyl-L-serine + Hydrogen sulfide <=> L-Cysteine + Acetate (R00897, EC 2.5.1.47). Catalysed by cysteine synthase: cysK (Q9L42_015510).

Modules complete in this genome:
- Cysteine biosynthesis, serine => cysteine (M00021)
- Assimilatory sulfate reduction, sulfate => H2S (M00176)
- Sulfide oxidation, sulfide => sulfur (M00985)
